One subsystem of Gut microbiome atlas model msp_0157, a genome-scale metabolic model of Klebsiella aerogenes (metagenomic species pangenome msp_0157): 11 reactions.
The model file names no subsystems; reactions are grouped by the subsystem or pathway that their identifiers have in BiGG, VMH, KEGG or MetaCyc, so a group may be only a fragment of its pathway.

1. Glycerol:NAD+ oxidoreductase, EC 1.1.1.1, 1.1.1.2, 1.1.1.21, 1.1.1.72
   NADH + H+ + D-Glyceraldehyde → NAD + Glycerol  (cytosol)

2. ATP:glycerol 3-phosphotransferase, EC 2.7.1.30
   ATP + Glycerol → ADP + Glycerol-3-phosphate  (cytosol)

3. acyl-CoA:sn-glycerol-3-phosphate 1-O-acyltransferase, EC 2.3.1.15
   Glycerol-3-phosphate + Acyl-CoA → CoA + 1-Acyl-sn-glycerol 3-phosphate  (cytosol)

4. 1-acylglycerol-3-phosphate O-acyltransferase, EC 2.3.1.51
   1-Acyl-sn-glycerol 3-phosphate + Acyl-CoA → CoA + 1,2-diacyl-sn-glycerol 3-phosphate  (cytosol)

5. Glycerol:NADP+ oxidoreductase, EC 1.1.1.1, 1.1.1.2, 1.1.1.21, 1.1.1.72
   NADPH + H+ + D-Glyceraldehyde → NADP + Glycerol  (cytosol)

6. Digalactosyl-diacylglycerol galactohydrolase, EC 3.2.1.22
   H2O + DGDG → Galactose + MGDG  (cytosol)

7. ATP:1,2-diacylglycerol 3-phosphotransferase, EC 2.7.1.107
   ATP + 1,2-Diacyl-sn-glycerol → ADP + 1,2-diacyl-sn-glycerol 3-phosphate  (cytosol)

8. 1,2-Diacyl-sn-glycerol acylhydrolase, EC 3.1.1.3, 3.1.1.79
   H2O + 1,2-Diacyl-sn-glycerol → Carboxylic acid + H+ + Glyceride  (cytosol)

9. UDPglucose:1,2-diacylglycerol 3-D-glucosyltransferase, EC 2.4.1.157
   UDP-glucose + 1,2-Diacyl-sn-glycerol ⇌ UDP + Glcbeta1->3acyl2Gro  (cytosol)

10. Diglucosyl diacylglycerol synthase, EC 2.4.1.-
   UDP-glucose + Glcbeta1->3acyl2Gro ⇌ UDP + Diglucosyl-diacylglycerol  (cytosol)

11. Phosphatidylglycerol:membrane-derived-oligosaccharide-D-glucose, EC 2.7.8.20
   Phosphatidylglycerol + Diglucosyl-diacylglycerol ⇌ 1,2-Diacyl-sn-glycerol + Glycerophosphoglycoglycerolipid  (cytosol)

Subsystem: Glycerolipid metabolism